Terpenoid backbone biosynthesis in Bacteroides stercoris CC31F
Subsystem of AGORA2 Bacteroides stercoris CC31F, a genome-scale metabolic model of Bacteroides stercoris CC31F, version 2.01. It holds 15 reactions and 15 genes.

- Glyceraldehyde 3-phosphate + proton + Pyruvate -> Carbon dioxide + 1-deoxy-D-xylulose 5-phosphate in the cytosol. 1-deoxy-D-xylulose 5-phosphate synthase (EC 4.1.3.37), encoded by 1073351.3.1850.peg or 1073351.3.2929.peg.
- 1-deoxy-D-xylulose 5-phosphate + proton + Nicotinamide adenine dinucleotide phosphate - reduced <-> 2-C-methyl-D-erythritol 4-phosphate + Nicotinamide adenine dinucleotide phosphate in the cytosol. 1-deoxy-D-xylulose reductoisomerase, reversible (EC 1.1.1.267), encoded by HMPREF1181_RS07900 or WP_005657066.1.
- 2-C-methyl-D-erythritol 4-phosphate + CTP + proton -> 4-(cytidine 5-diphospho)-2-C-methyl-D-erythritol + Diphosphate in the cytosol. 2-C-methyl-D-erythritol 4-phosphate cytidylyltransferase (EC 2.7.7.60), encoded by WP_034535899.1 or HMPREF1181_RS06620.
- 4-(cytidine 5-diphospho)-2-C-methyl-D-erythritol + ATP -> 2-phospho-4-(cytidine 5-diphospho)-2-C-methyl-D-erythritol + ADP + proton in the cytosol. 4-(cytidine 5-diphospho)-2-C-methyl-D-erythritol kinase (EC 2.7.1.148), encoded by HMPREF1181_RS16260.
- 2-phospho-4-(cytidine 5-diphospho)-2-C-methyl-D-erythritol -> 2-C-methyl-D-erythritol 2,4-cyclodiphosphate + CMP in the cytosol. 2-C-methyl-D-erythritol 2,4-cyclodiphosphate synthase (EC 4.6.1.12), encoded by HMPREF1181_RS06955 or WP_005658315.1.
- 2-C-methyl-D-erythritol 2,4-cyclodiphosphate + Nicotinamide adenine dinucleotide - reduced -> 1-hydroxy-2-methyl-2-(E)-butenyl 4-diphosphate + Water + Nicotinamide adenine dinucleotide in the cytosol. 2C-methyl-D-erythritol 2,4 cyclodiphosphate dehydratase (EC 1.17.7.1), encoded by HMPREF1181_RS00945.
- 1-hydroxy-2-methyl-2-(E)-butenyl 4-diphosphate + proton + Nicotinamide adenine dinucleotide - reduced -> Dimethylallyl diphosphate + Water + Nicotinamide adenine dinucleotide in the cytosol. 1-hydroxy-2-methyl-2-(E)-butenyl 4-diphosphate reductase (dmpp) (EC 1.17.1.2), encoded by HMPREF1181_RS08270 or WP_005657180.1.
- 1-hydroxy-2-methyl-2-(E)-butenyl 4-diphosphate + proton + Nicotinamide adenine dinucleotide phosphate - reduced <-> Dimethylallyl diphosphate + Water + Nicotinamide adenine dinucleotide phosphate in the cytosol. 4-hydroxy-3-methylbut-2-enyl diphosphate reductase (NADP), reversible (EC 1.17.1.2), encoded by WP_005657180.1 or HMPREF1181_RS08270.
- Dimethylallyl diphosphate + Leachianone G <-> Diphosphate + Sophoraflavanone G in the cytosol. dimethylallyl-diphosphate:leachianone-G 2-dimethylallyltransferase, encoded by HMPREF1181_RS06385 or HMPREF1181_RS05965.
- Dimethylallyl diphosphate + Naringenin <-> Flavaprenin + Diphosphate in the cytosol. dimethylallyl-diphosphate:naringenin 8-dimethylallyltransferase, encoded by HMPREF1181_RS08015.
- 1-hydroxy-2-methyl-2-(E)-butenyl 4-diphosphate + proton + Nicotinamide adenine dinucleotide - reduced -> Water + Isopentenyl diphosphate + Nicotinamide adenine dinucleotide in the cytosol. 1-hydroxy-2-methyl-2-(E)-butenyl 4-diphosphate reductase (ipdp) (EC 1.17.1.2), encoded by HMPREF1181_RS08270 or WP_005657180.1.
- all-trans-Heptaprenyl diphosphate + Isopentenyl diphosphate -> all-trans-Octaprenyl diphosphate + Diphosphate in the cytosol. all-trans-Heptaprenyltransferase (EC 2.5.1.90), no gene assigned.
- all-trans-Hexaprenyl diphosphate + Isopentenyl diphosphate -> all-trans-Heptaprenyl diphosphate + Diphosphate in the cytosol. trans-hexaprenyltranstransferase (EC 2.5.1.30), no gene assigned.
- Farnesyl diphosphate + 3 Isopentenyl diphosphate -> all-trans-Hexaprenyl diphosphate + 3 Diphosphate in the cytosol. Hexaprenyl-pyrophosphate-synthase (EC 2.5.1.83), no gene assigned.
- 1-hydroxy-2-methyl-2-(E)-butenyl 4-diphosphate + proton + Nicotinamide adenine dinucleotide phosphate - reduced -> Water + Isopentenyl diphosphate + Nicotinamide adenine dinucleotide phosphate in the cytosol. isopentenyl-diphosphateNAD(P)+ oxidoreductase (EC 1.17.1.2), encoded by WP_005657180.1 or HMPREF1181_RS08270.